One subsystem of HOT1A3_carveme_annotations_gapfill_model_SEED_model (wosnat/HOT1A3-model), a genome-scale metabolic model of an organism or community that the file does not name: 6 reactions and 2 genes.
The model file names no subsystems; reactions are grouped by the subsystem or pathway that their identifiers have in BiGG, VMH, KEGG or MetaCyc, so a group may be only a fragment of its pathway.

1. ATP:D-glucose 6-phosphotransferase, EC 2.7.1.1, 2.7.1.2
   ATP + D-Glucose ⇌ ADP + H+ + D-glucose-6-phosphate  (cytosol_0)
   Genes: ACZ81_RS11740

2. myo-Inositol:NAD+ 2-oxidoreductase, EC 1.1.1.18
   NAD + L-Inositol ⇌ NADH + H+ + 2-Inosose  (cytosol_0)
   Genes: ACZ81_RS18855

3. dTTP:alpha-D-glucose-1-phosphate thymidylyltransferase, EC 2.7.7.24
   TTP + Glucose-1-phosphate → PPi + dTDPglucose  (cytosol_0)
   Genes: unknown gene

4. dTDPglucose 4,6-hydro-lyase, EC 4.2.1.46
   dTDPglucose → H2O + dTDP-4-oxo-6-deoxy-D-glucose  (cytosol_0)
   Genes: unknown gene

5. dTDP-4-dehydro-6-deoxy-D-glucose 3,5-epimerase, EC 5.1.3.13
   dTDP-4-oxo-6-deoxy-D-glucose → dTDP-4-oxo-L-rhamnose  (cytosol_0)
   Genes: unknown gene

6. dTDP-6-deoxy-L-mannose:NADP+ 4-oxidoreductase, EC 1.1.1.133
   NADPH + H+ + dTDP-4-oxo-L-rhamnose → NADP + dTDP-rhamnose  (cytosol_0)
   Genes: unknown gene

Subsystem: Streptomycin biosynthesis